Folate biosynthesis in an organism or community that the file does not name
Subsystem of test (arendma/Crekapp), a genome-scale metabolic model of an organism or community that the file does not name. It holds 22 reactions and 15 genes.

1. Dihydrofolate:NAD+ oxidoreductase, EC 1.5.1.3
   Folate + H+ + Nicotinamide adenine dinucleotide - reduced => 7,8-Dihydrofolate + Nicotinamide adenine dinucleotide  (cytosol)
   Genes: A0A2K3CPY4

2. 5,6,7,8-Tetrahydrofolate:NAD+ oxidoreductase, EC 1.5.1.3
   Folate + 2 H+ + 2 Nicotinamide adenine dinucleotide - reduced => 2 Nicotinamide adenine dinucleotide + 5,6,7,8-Tetrahydrofolate  (cytosol)
   Genes: A0A2K3CPY4

3. Tetrahydrofolate:L-glutamate gamma-ligase (ADP-forming), EC 6.3.2.12, 6.3.2.17
   ATP + L-Glutamate + 5,6,7,8-Tetrahydrofolate => ADP + Phosphate + Tetrahydrofolyl-[Glu](2)  (cytosol)
   Genes: A0A2K3DXG0

4. gamma-glutamyl hydrolase (No1)
   H2O + Tetrahydrofolyl-[Glu](2) + 1.4274e-05 prot_A8HVE0 => L-Glutamate + H+ + 5,6,7,8-Tetrahydrofolate  (cytosol)
   Genes: A8HVE0

5. 10-Formyltetrahydrofolate:L-glutamate ligase (ADP-forming), EC 6.3.2.12, 6.3.2.17
   10-Formyltetrahydrofolate + ATP + L-Glutamate => 10-Formyltetrahydrofolyl L-glutamate + ADP + Phosphate  (cytosol)
   Genes: A0A2K3DXG0

6. 7,8-dihydropteroate:L-glutamate ligase (ADP-forming), EC 6.3.2.12, 6.3.2.17
   ATP + Dihydropteroate + L-Glutamate => ADP + 7,8-Dihydrofolate + H+ + Phosphate  (cytosol)
   Genes: A0A2K3DXG0

7. 5,6,7,8-Tetrahydrofolate:NADP+ oxidoreductase, EC 1.5.1.3
   Folate + 2 H+ + 2 Nicotinamide adenine dinucleotide phosphate - reduced => 2 Nicotinamide adenine dinucleotide phosphate + 5,6,7,8-Tetrahydrofolate  (cytosol)
   Genes: A0A2K3CPY4

8. 10-Formyltetrahydrofolate:L-glutamate ligase (ADP-forming) (arm)
   10-Formyltetrahydrofolate + ATP + L-Glutamate => pmet_10FTHFGLULLm  (mitochondria)
   Genes: A0A2K3DT30 or A0A2K3DT28

9. 10-Formyltetrahydrofolate:L-glutamate ligase (ADP-forming) (No1)
   pmet_10FTHFGLULLm [mitochondria] + 0.00013889 prot_A0A2K3DT30 [cytosol] => 10-Formyltetrahydrofolyl L-glutamate [mitochondria] + ADP [mitochondria] + Phosphate [mitochondria]
   Genes: A0A2K3DT30

10. 10-Formyltetrahydrofolate:L-glutamate ligase (ADP-forming) (No2)
   pmet_10FTHFGLULLm [mitochondria] + 0.00013889 prot_A0A2K3DT28 [cytosol] => 10-Formyltetrahydrofolyl L-glutamate [mitochondria] + ADP [mitochondria] + Phosphate [mitochondria]
   Genes: A0A2K3DT28

11. chorismate:L-glutamine aminotransferase (No1)
   chorismate + L-Glutamine + 0.00035162 prot_A0A2K3DXS3 + 0.00035162 prot_A8HP28 => 4-Amino-4-deoxychorismate + L-Glutamate  (cytosol)
   Genes: A8HP28 and A0A2K3DXS3

12. 4-amino-4-deoxychorismate pyruvate-lyase (No1)
   4-Amino-4-deoxychorismate + 3.6927e-05 prot_A8HT91 => 4-Aminobenzoate + H+ + Pyruvate  (cytosol)
   Genes: A8HT91

13. 2-Amino-4-hydroxy-6-hydroxymethyl-7,8-dihydropteridine:4-aminobenzoate 2-amino-4-hydroxydihydropteridine-6-methenyltransferase (No1)
   2-Amino-4-hydroxy-6-hydroxymethyl-7,8-dihydropteridine + 4-Aminobenzoate + 0.001634 prot_A0A2K3D9N6 => Dihydropteroate + H2O  (cytosol)
   Genes: A0A2K3D9N6

14. 2-Amino-4-hydroxy-6-hydroxymethyl-7,8-dihydropteridine-diphosphate:4-aminobenzoate 2-amino-4-hydroxydihydropteridine-6-methenyltransferase (No1)
   2-Amino-7,8-dihydro-4-hydroxy-6-(diphosphooxymethyl)pteridine + 4-Aminobenzoate + 0.0025484 prot_A0A2K3D9N6 => Dihydropteroate + H+ + Diphosphate  (cytosol)
   Genes: A0A2K3D9N6

15. GTP 7,8-8,9-dihydrolase (No1)
   GTP + H2O + 0.0071225 prot_A0A2K3DEE6 => 2-Amino-4-hydroxy-6-(erythro-1,2,3-trihydroxypropyl)dihydropteridinetriphosphate + Formate + 2 H+  (cytosol)
   Genes: A0A2K3DEE6

16. 2-Amino-4-hydroxy-6-(erythro-1,2,3-trihydroxypropyl) dihydropteridine triphosphate phosphohydrolase (alkaline optimum), EC 3.1.3.1
   2-Amino-4-hydroxy-6-(erythro-1,2,3-trihydroxypropyl)dihydropteridinetriphosphate + 3 H2O => 2-Amino-4-hydroxy-6-(D-erythro-1,2,3-trihydroxypropyl)-7,8-dihydropteridine + H+ + 3 Phosphate  (cytosol)
   Genes: A0A2K3DT40 or A0A2K3DT46 or A0A2K3DT39

17. 2-Amino-4-hydroxy-6-(D-erythro-1,2,3-trihydroxypropyl)-7,8-dihydropteridine glycolaldehyde-lyase (No1)
   2-Amino-4-hydroxy-6-(D-erythro-1,2,3-trihydroxypropyl)-7,8-dihydropteridine + 0.0031211 prot_A8I294 => 2-Amino-4-hydroxy-6-hydroxymethyl-7,8-dihydropteridine + Glycolaldehyde  (cytosol)
   Genes: A8I294

18. ATP:2-amino-4-hydroxy-6-hydroxymethyl-7,8-dihydropteridine 6'-pyrophosphotransferase (No1)
   2-Amino-4-hydroxy-6-hydroxymethyl-7,8-dihydropteridine + ATP + 0.0071225 prot_A0A2K3DEE6 => 2-Amino-7,8-dihydro-4-hydroxy-6-(diphosphooxymethyl)pteridine + AMP  (cytosol)
   Genes: A0A2K3DEE6

19. 2-Amino-4-hydroxy-6-(D-erythro-1,2,3-trihydroxypropyl)-7,8-dihydropteridine glycolaldehyde-lyase (reversible) (No1)
   2-Amino-4-hydroxy-6-hydroxymethyl-7,8-dihydropteridine + Glycolaldehyde + 0.0031211 prot_A8I294 => 2-Amino-4-hydroxy-6-(D-erythro-1,2,3-trihydroxypropyl)-7,8-dihydropteridine  (cytosol)
   Genes: A8I294

20. Dihydroneopterin triphosphate pyrophosphatase, EC 3.6.1.-
   2-Amino-4-hydroxy-6-(erythro-1,2,3-trihydroxypropyl)dihydropteridinetriphosphate + H2O => Dihydroneopterin phosphate + Diphosphate  (cytosol)
   Genes: A0A2K3DY01

21. Dihydroneopterin monophosphate dephosphorylase, EC 3.6.1.-
   Dihydroneopterin phosphate + H2O => 2-Amino-4-hydroxy-6-(D-erythro-1,2,3-trihydroxypropyl)-7,8-dihydropteridine + Phosphate  (cytosol)
   Genes: A0A2K3DY01

22. Tetrahydrofolate:L-glutamate gamma-ligase (ADP-forming) (No1)
   ATP [mitochondria] + L-Glutamate [mitochondria] + 5,6,7,8-Tetrahydrofolate [mitochondria] + 0.00013889 prot_A0A2K3DT28 [cytosol] => ADP [mitochondria] + Phosphate [mitochondria] + Tetrahydrofolyl-[Glu](2) [mitochondria]
   Genes: A0A2K3DT28

Genes: A0A2K3DXG0, A0A2K3DT40, A0A2K3DT46, A0A2K3DT39, A0A2K3CPY4, A0A2K3DY01, A8I294, A0A2K3DT30, A0A2K3DT28, A8HT91, A8HP28, A0A2K3DXS3, A0A2K3D9N6, A0A2K3DEE6, A8HVE0